Reactions with no subsystem in an organism or community that the file does not name (part 1 of 2)
Subsystem of Selenomonas_5 (cgj-tang/MAMBO_MCMC_run), a genome-scale metabolic model of an organism or community that the file does not name. It holds 256 reactions and 167 genes.

reaction | equation | compartment | EC | gene rule | PMID
aminopeptidase | H2O + H+ + met-L-ala-L ⇌ L-Alanine + L-Methionine | cytosol_0 | - | (kb|g.2532.peg.569) or (kb|g.2532.peg.944) or (kb|g.2532.peg.1560) | -
aminopeptidase | H2O + ala-L-Thr-L ⇌ L-Alanine + L-Threonine | cytosol_0 | - | (kb|g.2532.peg.569) or (kb|g.2532.peg.1560) or (kb|g.2532.peg.944) | -
aminopeptidase | H2O + ala-L-glu-L ⇌ L-Glutamate + L-Alanine | cytosol_0 | - | (kb|g.2532.peg.569) or (kb|g.2532.peg.1560) or (kb|g.2532.peg.944) | -
aminopeptidase | H2O + gly-glu-L ⇌ L-Glutamate + Glycine | cytosol_0 | - | (kb|g.2532.peg.569) or (kb|g.2532.peg.1560) or (kb|g.2532.peg.944) | -
Hydrogenobyrinate  <=> Hydrogenobyrinate a,c diamide | H2O + 2 ATP + 2 L-Glutamine + Hydrogenobyrinate ⇌ 2 ADP + PPi + 2 L-Glutamate + Hydrogenobyrinate diamide | cytosol_0 | - | kb|g.2532.peg.1946 | -
4-Hydroxy-L-glutamate:2-oxoglutarate aminotransferase | 2-Oxoglutarate + 4-Hydroxy-L-glutamate ⇌ L-Glutamate + 4-Hydroxy-2-oxoglutarate | cytosol_0 | 2.6.1.23 | (kb|g.2532.peg.83) or (kb|g.2532.peg.1635) | -
10-Formyltetrahydrofolate:L-glutamate ligase (ADP-forming) | ATP + L-Glutamate + 10-Formyltetrahydrofolate → ADP + Phosphate + H+ + 10-Formyl-THF-L-glutamate | cytosol_0 | 6.3.2.12, 6.3.2.17 | (kb|g.2532.peg.1205) and (kb|g.2532.peg.1205) | -
GramNegativeBiomass auto biomass | 35.5403 H2O + 40.1102 ATP + 0.00309647 NAD + 0.00309647 NADP + 0.00309647 CoA + 0.00309647 FAD + 0.00309647 Pyridoxal phosphate + 0.00309647 S-Adenosyl-L-methionine + 0.219088 L-Glutamate + 0.00309647 Heme + 0.00309647 Mn2+ + 0.50987 Glycine + 0.00309647 Zn2+ + 0.427934 L-Alanine + 0.135407 GTP + 0.285438 L-Lysine + 0.200831 L-Aspartate + 0.00309647 GSH + 0.00309647 Sulfate + 0.246697 L-Arginine + 0.0841036 CTP + 0.219088 L-Glutamine + 0.179456 L-Serine + 0.00309647 TPP + 0.00309647 Cu2+ + 0.127801 L-Methionine + 0.0908319 UTP + 0.00309647 Ca2+ + 0.0472019 L-Tryptophan + 0.154519 L-Phenylalanine + 0.120677 L-Tyrosine + 0.0761465 L-Cysteine + 0.00309647 Tetrahydrofolate + 0.00309647 Cl- + 0.375389 L-Leucine + 0.0141397 dATP + 0.00309647 Putrescine + 0.0792636 L-Histidine + 0.184355 L-Proline + 0.200831 L-Asparagine + 0.00309647 Co2+ + 0.352233 L-Valine + 0.211073 L-Threonine + 0.00309647 Calomide + 0.00309647 10-Formyltetrahydrofolate + 0.00309647 K+ + 0.00309647 Riboflavin + 0.0178997 dGTP + 0.00309647 Mg + 0.00309647 Spermidine + 0.241799 L-Isoleucine + 0.00309647 5-Methyltetrahydrofolate + 0.0178997 dCTP + 0.0141397 TTP + 0.00309647 Siroheme + 0.0250106 Bactoprenyl diphosphate + 0.00309647 Fe2+ + 0.00309647 fe3 + 0.00309647 ACP + 0.00309647 2-Demethylmenaquinone 8 + 0.0250106 core oligosaccharide lipid A + 0.00309647 Menaquinone 8 + 0.010648 phosphatidylethanolamine dioctadecanoyl + 0.010648 Phosphatidylglycerol dioctadecanoyl + 0.00309647 Ubiquinone-8 + 0.0250106 Peptidoglycan polymer (n subunits) + 0.010648 Diisoheptadecanoylphosphatidylethanolamine + 0.010648 Dianteisoheptadecanoylphosphatidylethanolamine + 0.010648 Diisoheptadecanoylphosphatidylglycerol + 0.010648 Dianteisoheptadecanoylphosphatidylglycerol + 0.010648 Stearoylcardiolipin (B. subtilis) + 0.010648 Isoheptadecanoylcardiolipin (B. subtilis) + 0.010648 Anteisoheptadecanoylcardiolipin (B. subtilis) + Protein biosynthesis + DNA replication + RNA transcription → 40 ADP + 39.9969 Phosphate + 0.484597 PPi + 40 H+ + 0.00309647 Dimethylbenzimidazole + 0.00309647 Cobinamide + Biomass + 0.00309647 apo-ACP + 0.0250106 Peptidoglycan polymer (n-1 subunits) | cytosol_0 | - | - | -
Peptidoglycan subunit synthesis | Undecaprenyl-diphospho-N-acetylmuramoyl--N-acetylglucosamine-L-ala-D-glu-meso-2-6-diaminopimeloyl-D-ala-D-ala + Peptidoglycan polymer (n-1 subunits) ⇌ Bactoprenyl diphosphate + Peptidoglycan polymer (n subunits) | cytosol_0 | - | kb|g.2532.peg.915 | -
aminopeptidase | H2O + gly-asp-L ⇌ Glycine + L-Aspartate | cytosol_0 | 3.4.13.18 | (kb|g.2532.peg.569) or (kb|g.2532.peg.1560) or (kb|g.2532.peg.944) | -
Gly-Cys aminopeptidase | H2O + Gly-Cys ⇌ Glycine + L-Cysteine | cytosol_0 | 3.4.11.2 | (kb|g.2532.peg.569) or (kb|g.2532.peg.1560) or (kb|g.2532.peg.944) | -
aminopeptidase | H2O + gly-asn-L ⇌ Glycine + L-Asparagine | cytosol_0 | - | (kb|g.2532.peg.569) or (kb|g.2532.peg.1560) or (kb|g.2532.peg.944) | -
Gly-Leu aminopeptidase | H2O + Gly-Leu ⇌ Glycine + L-Leucine | cytosol_0 | 3.4.11.2 | (kb|g.2532.peg.569) or (kb|g.2532.peg.1560) or (kb|g.2532.peg.944) | -
aminopeptidase | H2O + L-alanylglycine ⇌ Glycine + L-Alanine | cytosol_0 | 3.4.13.18 | (kb|g.2532.peg.569) or (kb|g.2532.peg.1560) or (kb|g.2532.peg.944) | -
aminopeptidase | H2O + Gly-Gln ⇌ Glycine + L-Glutamine | cytosol_0 | 3.4.13.18 | (kb|g.2532.peg.569) or (kb|g.2532.peg.1560) or (kb|g.2532.peg.944) | -
Gly-Phe aminopeptidase | H2O + Gly-Phe ⇌ Glycine + L-Phenylalanine | cytosol_0 | 3.4.11.2 | (kb|g.2532.peg.569) or (kb|g.2532.peg.1560) or (kb|g.2532.peg.944) | -
Gly-Try aminopeptidase | H2O + Gly-Tyr ⇌ Glycine + L-Tyrosine | cytosol_0 | 3.4.11.2 | (kb|g.2532.peg.569) or (kb|g.2532.peg.1560) or (kb|g.2532.peg.944) | -
aminopeptidase | H2O + Gly-Met ⇌ Glycine + L-Methionine | cytosol_0 | 3.4.13.18 | (kb|g.2532.peg.569) or (kb|g.2532.peg.1560) or (kb|g.2532.peg.944) | -
thiazole phosphate synthesis | ATP + L-Tyrosine + L-Cysteine + 1-deoxy-D-xylulose5-phosphate → H2O + CO2 + PPi + AMP + L-Alanine + 4-Methyl-5--2-phosphoethyl-thiazole + 4-Hydroxy-benzylalcohol | cytosol_0 | - | unknown genes and (kb|g.2532.peg.1392) and unknown genes | -
aminopeptidase | H2O + ala-L-asp-L ⇌ L-Alanine + L-Aspartate | cytosol_0 | 3.4.13.18 | (kb|g.2532.peg.569) or (kb|g.2532.peg.1560) or (kb|g.2532.peg.944) | -
aminopeptidase | H2O + Ala-His ⇌ L-Alanine + L-Histidine | cytosol_0 | 3.4.13.18 | (kb|g.2532.peg.569) or (kb|g.2532.peg.1560) or (kb|g.2532.peg.944) | -
aminopeptidase | H2O + Ala-Gln ⇌ L-Alanine + L-Glutamine | cytosol_0 | 3.4.13.18 | (kb|g.2532.peg.569) or (kb|g.2532.peg.1560) or (kb|g.2532.peg.944) | -
O-Succinyl-L-homoserine succinate-lyase (adding cysteine) | Succinate + Cystathionine ⇌ L-Cysteine + O-Succinyl-L-homoserine | cytosol_0 | 2.5.1.48 | kb|g.2532.peg.324 | -
NCAIR synthetase and NCAIR mutase | ATP + H2CO3 + AIR → ADP + Phosphate + H+ + 5'-Phosphoribosyl-4-carboxy-5-aminoimidazole | cytosol_0 | - | (kb|g.2532.peg.189) and unknown gene | -
3-Oxooctodecanoyl-ACP:malonyl-[acyl-carrier-protein] C-acyltransferase (decarboxylating) | H+ + hexadecanoyl-acp + Malonyl-acyl-carrierprotein- → CO2 + ACP + 3-Oxooctodecanoyl-ACP | cytosol_0 | 2.3.1.0 | (kb|g.2532.peg.631) and (kb|g.2532.peg.218) | -
2-methylpropionyl-CoA:[acyl-carrier-protein] transferase | Isobutyryl-CoA + ACP ⇌ CoA + isobutyryl-ACP | cytosol_0 | 2.3.1.0 | kb|g.2532.peg.472 | -
2-methylpropionyl-ACP:malonyl-[acyl-carrier-protein] C-acyltransferase (decarboxylating) | H+ + Malonyl-acyl-carrierprotein- + isobutyryl-ACP → CO2 + ACP + 4-methyl-3-oxo-pentanoyl-ACP | cytosol_0 | 2.3.1.0 | (kb|g.2532.peg.631) and (kb|g.2532.peg.218) | -
13-methyl-tetra-decanoyl-ACP:[acyl-carrier-protein] transferase | CoA + 13-methyl-tetra-decanoyl-ACP ⇌ fa3coa + ACP | cytosol_0 | 2.3.1.0 | kb|g.2532.peg.472 | -
isopentadecanoyl-1-acylglycerol-3-phosphate O-acyltransferase | fa3coa + 1-isopentadecanoyl-sn-glycerol 3-phosphate → CoA + 1,2-diisopentadecanoyl-sn-glycerol 3-phosphate | cytosol_0 | 2.3.1.51 | kb|g.2532.peg.416 | -
isopentadecanoyl-phosphatidate cytidylyltransferase | CTP + 1,2-diisopentadecanoyl-sn-glycerol 3-phosphate ⇌ PPi + CDP-1,2-diisopentadecanoylglycerol | cytosol_0 | 2.7.7.41 | kb|g.2532.peg.163 | -
isopentadecanoyl-CDPdiacylglycerol-serine O-phosphatidyltransferase | L-Serine + CDP-1,2-diisopentadecanoylglycerol → CMP + H+ + Diisopentadecanoylphosphatidylserine | cytosol_0 | 2.7.8.8 | kb|g.2532.peg.1080 | -
isopentadecanoyl-phosphatidylserine decarboxylase | 2 H+ + Diisopentadecanoylphosphatidylserine ⇌ CO2 + Diisopentadecanoylphosphatidylethanolamine | cytosol_0 | 4.1.1.65 | kb|g.2532.peg.1196 | -
isopentadecanoyl-glycerol-3-phosphate O-acyltransferase | Glycerol-3-phosphate + fa3coa → CoA + 1-isopentadecanoyl-sn-glycerol 3-phosphate | cytosol_0 | 2.3.1.15 | (kb|g.2532.peg.850) and (kb|g.2532.peg.722) | -
1-tetradecanoyl-sn-glycerol 3-phosphate O-acyltransferase (n-C12:0) | Dodecanoyl-ACP + 1-dodecanoyl-sn-glycerol 3-phosphate ⇌ ACP + 1,2-didodecanoyl-sn-glycerol 3-phosphate | cytosol_0 | 2.3.1.51 | kb|g.2532.peg.416 | -
14-methyl-hexa-decanoyl-ACP:[acyl-carrier-protein] transferase | CoA + 14-methyl-hexa-decanoyl-ACP ⇌ fa12coa + ACP | cytosol_0 | 2.3.1.0 | kb|g.2532.peg.472 | -
anteisoheptadecanoyl-1-acylglycerol-3-phosphate O-acyltransferase | fa12coa + 1-anteisoheptadecanoyl-sn-glycerol 3-phosphate → CoA + 1,2-dianteisoheptadecanoyl-sn-glycerol 3-phosphate | cytosol_0 | 2.3.1.51 | kb|g.2532.peg.416 | -
anteisoheptadecanoyl-phosphatidate cytidylyltransferase | CTP + 1,2-dianteisoheptadecanoyl-sn-glycerol 3-phosphate ⇌ PPi + CDP-1,2-dianteisoheptadecanoylglycerol | cytosol_0 | 2.7.7.41 | kb|g.2532.peg.163 | -
anteisoheptadecanoyl-CDPdiacylglycerol-serine O-phosphatidyltransferase | L-Serine + CDP-1,2-dianteisoheptadecanoylglycerol → CMP + H+ + Dianteisoheptadecanoylphosphatidylserine | cytosol_0 | 2.7.8.8 | kb|g.2532.peg.1080 | -
anteisoheptadecanoyl-phosphatidylserine decarboxylase | 2 H+ + Dianteisoheptadecanoylphosphatidylserine ⇌ CO2 + Dianteisoheptadecanoylphosphatidylethanolamine | cytosol_0 | 4.1.1.65 | kb|g.2532.peg.1196 | -
anteisoheptadecanoyl-CDPdiacylglycerol:sn-glycerol-3-phosphate 3-phosphatidyltransferase | Glycerol-3-phosphate + CDP-1,2-dianteisoheptadecanoylglycerol → CMP + Dianteisoheptadecanoylphosphatidylglycerophosphate | cytosol_0 | 2.7.8.5 | unknown gene | -
anteisoheptadecanoyl-Phosphatidylglycerophosphate phosphohydrolase | H2O + Dianteisoheptadecanoylphosphatidylglycerophosphate → Phosphate + H+ + Dianteisoheptadecanoylphosphatidylglycerol | cytosol_0 | 3.1.3.27 | unknown gene | -
anteisoheptadecanoyl-cardiolipin synthase | 2 Dianteisoheptadecanoylphosphatidylglycerol → Glycerol + Anteisoheptadecanoylcardiolipin (B. subtilis) | cytosol_0 | - | unknown gene | -
Glycerophosphodiester phosphodiesterase (Glycerophosphoglycerol) | Glycerol-3-phosphate + Glycerol → H2O + Glycerophosphoglycerol | cytosol_0 | 3.1.4.46 | unknown gene | -
Lysophospholipase L2 (2-acylglycerophosphoglycerol, n-C18:0) | H+ + ocdca + Glycerophosphoglycerol → H2O + 2-Acyl-sn-glycero-3-phosphoglycerol octadecanoyl | cytosol_0 | 3.1.1.5 | unknown gene | -
Phospholipase A1 (phosphatidylglycerol, n-C18:0) (periplasm) | H+ + ocdca + 2-Acyl-sn-glycero-3-phosphoglycerol octadecanoyl → H2O + Phosphatidylglycerol dioctadecanoyl | cytosol_0 | 3.1.1.32 | unknown gene | -
stearoyl-cardiolipin synthase | 2 Phosphatidylglycerol dioctadecanoyl → Glycerol + Stearoylcardiolipin (B. subtilis) | cytosol_0 | - | unknown gene | -
anteisoheptadecanoyl-glycerol-3-phosphate O-acyltransferase | Glycerol-3-phosphate + fa12coa → CoA + 1-anteisoheptadecanoyl-sn-glycerol 3-phosphate | cytosol_0 | 2.3.1.15 | (kb|g.2532.peg.850) and (kb|g.2532.peg.722) | -
stearyl-ACP:[acyl-carrier-protein] transferase | CoA + Octodecanoyl-ACP ⇌ strcoa + ACP | cytosol_0 | 2.3.1.3 | kb|g.2532.peg.472 | -
stearoyl-1-acylglycerol-3-phosphate O-acyltransferase | strcoa + 1-octadecanoyl-sn-glycerol 3-phosphate → CoA + 1,2-dioctadecanoyl-sn-glycerol 3-phosphate | cytosol_0 | 2.3.1.51 | kb|g.2532.peg.416 | -
CDP-diacylglycerol synthetase (n-C18:0) | CTP + 1,2-dioctadecanoyl-sn-glycerol 3-phosphate ⇌ PPi + CDP-1,2-dioctadecanoylglycerol | cytosol_0 | 2.7.7.41 | kb|g.2532.peg.163 | -
Phosphatidylserine syntase (n-C18:0) | L-Serine + CDP-1,2-dioctadecanoylglycerol → CMP + H+ + phosphatidylserine dioctadecanoyl | cytosol_0 | 2.7.8.8 | kb|g.2532.peg.1080 | -
Phosphatidylserine decarboxylase (n-C18:0) | 2 H+ + phosphatidylserine dioctadecanoyl ⇌ CO2 + phosphatidylethanolamine dioctadecanoyl | cytosol_0 | 4.1.1.65 | kb|g.2532.peg.1196 | -
3-methylbutanoyl-CoA:[acyl-carrier-protein] transferase | Isovaleryl-CoA + ACP ⇌ CoA + isovaleryl-ACP | cytosol_0 | 2.3.1.0 | kb|g.2532.peg.472 | -
3-methylbutanoyl-ACP:malonyl-[acyl-carrier-protein] C-acyltransferase (decarboxylating) | H+ + Malonyl-acyl-carrierprotein- + isovaleryl-ACP → CO2 + ACP + 5-methyl-3-oxo-hexanoyl-ACP | cytosol_0 | 2.3.1.0 | (kb|g.2532.peg.631) and (kb|g.2532.peg.218) | -
14-methyl-pentadecanoyl-ACP:[acyl-carrier-protein] transferase | CoA + 14-methyl-pentadecanoyl-ACP ⇌ fa6coa + ACP | cytosol_0 | 2.3.1.0 | kb|g.2532.peg.472 | -
isohexadecanoyl-1-acylglycerol-3-phosphate O-acyltransferase | fa6coa + 1-isohexadecanoyl-sn-glycerol 3-phosphate → CoA + 1,2-diisohexadecanoyl-sn-glycerol 3-phosphate | cytosol_0 | 2.3.1.51 | kb|g.2532.peg.416 | -
isohexadecanoyl-phosphatidate cytidylyltransferase | CTP + 1,2-diisohexadecanoyl-sn-glycerol 3-phosphate ⇌ PPi + CDP-1,2-diisohexadecanoylglycerol | cytosol_0 | 2.7.7.41 | kb|g.2532.peg.163 | -
isohexadecanoyl-CDPdiacylglycerol-serine O-phosphatidyltransferase | L-Serine + CDP-1,2-diisohexadecanoylglycerol → CMP + H+ + Diisohexadecanoylphosphatidylserine | cytosol_0 | 2.7.8.8 | kb|g.2532.peg.1080 | -
isohexadecanoyl-phosphatidylserine decarboxylase | 2 H+ + Diisohexadecanoylphosphatidylserine ⇌ CO2 + Diisohexadecanoylphosphatidylethanolamine | cytosol_0 | 4.1.1.65 | kb|g.2532.peg.1196 | -
isohexadecanoyl-glycerol-3-phosphate O-acyltransferase | Glycerol-3-phosphate + fa6coa → CoA + 1-isohexadecanoyl-sn-glycerol 3-phosphate | cytosol_0 | 2.3.1.15 | (kb|g.2532.peg.850) and (kb|g.2532.peg.722) | -
12-methyl-tridecanoyl-ACP:[acyl-carrier-protein] transferase | CoA + 12-methyl-tridecanoyl-ACP ⇌ fa1coa + ACP | cytosol_0 | 2.3.1.0 | kb|g.2532.peg.472 | -
isotetradecanoyl-glycerol-3-phosphate O-acyltransferase | Glycerol-3-phosphate + fa1coa → CoA + 1-isotetradecanoyl-sn-glycerol 3-phosphate | cytosol_0 | 2.3.1.15 | (kb|g.2532.peg.850) and (kb|g.2532.peg.722) | -
isotetradecanoyl-1-acylglycerol-3-phosphate O-acyltransferase | fa1coa + 1-isotetradecanoyl-sn-glycerol 3-phosphate → CoA + 1,2-diisotetradecanoyl-sn-glycerol 3-phosphate | cytosol_0 | 2.3.1.51 | kb|g.2532.peg.416 | -
isotetradecanoyl-phosphatidate cytidylyltransferase | CTP + 1,2-diisotetradecanoyl-sn-glycerol 3-phosphate ⇌ PPi + CDP-1,2-diisotetradecanoylglycerol | cytosol_0 | 2.7.7.41 | kb|g.2532.peg.163 | -
isotetradecanoyl-CDPdiacylglycerol-serine O-phosphatidyltransferase | L-Serine + CDP-1,2-diisotetradecanoylglycerol → CMP + H+ + Diisotetradecanoylphosphatidylserine | cytosol_0 | 2.7.8.8 | kb|g.2532.peg.1080 | -
isotetradecanoyl-phosphatidylserine decarboxylase | 2 H+ + Diisotetradecanoylphosphatidylserine ⇌ CO2 + Diisotetradecanoylphosphatidylethanolamine | cytosol_0 | 4.1.1.65 | kb|g.2532.peg.1196 | -
12-methyl-tetra-decanoyl-ACP:[acyl-carrier-protein] transferase | CoA + 12-methyl-tetra-decanoyl-ACP ⇌ fa4coa + ACP | cytosol_0 | 2.3.1.0 | kb|g.2532.peg.472 | -
anteisopentadecanoyl-glycerol-3-phosphate O-acyltransferase | Glycerol-3-phosphate + fa4coa → CoA + 1-anteisopentadecanoyl-sn-glycerol 3-phosphate | cytosol_0 | 2.3.1.15 | (kb|g.2532.peg.850) and (kb|g.2532.peg.722) | -
anteisopentadecanoyl-1-acylglycerol-3-phosphate O-acyltransferase | fa4coa + 1-anteisopentadecanoyl-sn-glycerol 3-phosphate → CoA + 1,2-dianteisopentadecanoyl-sn-glycerol 3-phosphate | cytosol_0 | 2.3.1.51 | kb|g.2532.peg.416 | -
anteisopentadecanoyl-phosphatidate cytidylyltransferase | CTP + 1,2-dianteisopentadecanoyl-sn-glycerol 3-phosphate ⇌ PPi + CDP-1,2-dianteisopentadecanoylglycerol | cytosol_0 | 2.7.7.41 | kb|g.2532.peg.163 | -
anteisopentadecanoyl-CDPdiacylglycerol-serine O-phosphatidyltransferase | L-Serine + CDP-1,2-dianteisopentadecanoylglycerol → CMP + H+ + Dianteisopentadecanoylphosphatidylserine | cytosol_0 | 2.7.8.8 | kb|g.2532.peg.1080 | -
anteisopentadecanoyl-phosphatidylserine decarboxylase | 2 H+ + Dianteisopentadecanoylphosphatidylserine ⇌ CO2 + Dianteisopentadecanoylphosphatidylethanolamine | cytosol_0 | 4.1.1.65 | kb|g.2532.peg.1196 | -
glycerol-3-phosphate acyltransferase (C12:0) | Glycerol-3-phosphate + Dodecanoyl-ACP ⇌ ACP + 1-dodecanoyl-sn-glycerol 3-phosphate | cytosol_0 | 2.3.1.15 | (kb|g.2532.peg.850) and (kb|g.2532.peg.722) | -
2-methylbutanoyl-CoA:[acyl-carrier-protein] transferase | 2-Methylbutyryl-CoA + ACP ⇌ CoA + 2-methylbutyryl-ACP | cytosol_0 | 2.3.1.0 | kb|g.2532.peg.472 | -
4-methyl-3-oxo-hexanoyl-ACP:malonyl-[acyl-carrier-protein] C-acyltransferase (decarboxylating) | H+ + Malonyl-acyl-carrierprotein- + 2-methylbutyryl-ACP → CO2 + ACP + 4-methyl-3-oxo-hexanoyl-ACP | cytosol_0 | 2.3.1.0 | (kb|g.2532.peg.631) and (kb|g.2532.peg.218) | -
tetradecanoyl-ACP:[acyl-carrier-protein] transferase | CoA + Myristoyl-ACP ⇌ Myristoyl-CoA + ACP | cytosol_0 | - | kb|g.2532.peg.472 | -
myristoyl-glycerol-3-phosphate O-acyltransferase | Glycerol-3-phosphate + Myristoyl-CoA → CoA + 1-tetradecanoyl-sn-glycerol 3-phosphate | cytosol_0 | 2.3.1.15 | (kb|g.2532.peg.850) and (kb|g.2532.peg.722) | -
myristoyl-1-acylglycerol-3-phosphate O-acyltransferase | Myristoyl-CoA + 1-tetradecanoyl-sn-glycerol 3-phosphate → CoA + 1,2-ditetradecanoyl-sn-glycerol 3-phosphate | cytosol_0 | 2.3.1.51 | kb|g.2532.peg.416 | -
CDP-diacylglycerol synthetase (n-C14:0) | CTP + 1,2-ditetradecanoyl-sn-glycerol 3-phosphate ⇌ PPi + CDP-1,2-ditetradecanoylglycerol | cytosol_0 | 2.7.7.41 | kb|g.2532.peg.163 | -
Phosphatidylserine syntase (n-C14:0) | L-Serine + CDP-1,2-ditetradecanoylglycerol → CMP + H+ + phosphatidylserine ditetradecanoyl | cytosol_0 | 2.7.8.8 | kb|g.2532.peg.1080 | -
Phosphatidylserine decarboxylase (n-C14:0) | 2 H+ + phosphatidylserine ditetradecanoyl ⇌ CO2 + phosphatidylethanolamine ditetradecanoyl | cytosol_0 | 4.1.1.65 | kb|g.2532.peg.1196 | -
1-tetradecanoyl-sn-glycerol 3-phosphate O-acyltransferase (n-C14:0) | Myristoyl-ACP + 1-tetradecanoyl-sn-glycerol 3-phosphate → ACP + 1,2-ditetradecanoyl-sn-glycerol 3-phosphate | cytosol_0 | 2.3.1.51 | kb|g.2532.peg.416 | -
15-methyl-hexa-decanoyl-ACP:[acyl-carrier-protein] transferase | CoA + 15-methyl-hexa-decanoyl-ACP ⇌ fa11coa + ACP | cytosol_0 | 2.3.1.0 | kb|g.2532.peg.472 | -
isoheptadecanoyl-1-acylglycerol-3-phosphate O-acyltransferase | fa11coa + 1-isoheptadecanoyl-sn-glycerol 3-phosphate → CoA + 1,2-diisoheptadecanoyl-sn-glycerol 3-phosphate | cytosol_0 | 2.3.1.51 | kb|g.2532.peg.416 | -
isoheptadecanoyl-phosphatidate cytidylyltransferase | CTP + 1,2-diisoheptadecanoyl-sn-glycerol 3-phosphate ⇌ PPi + CDP-1,2-diisoheptadecanoylglycerol | cytosol_0 | 2.7.7.41 | kb|g.2532.peg.163 | -
isoheptadecanoyl-CDPdiacylglycerol-serine O-phosphatidyltransferase | L-Serine + CDP-1,2-diisoheptadecanoylglycerol → CMP + H+ + Diisoheptadecanoylphosphatidylserine | cytosol_0 | 2.7.8.8 | kb|g.2532.peg.1080 | -
isoheptadecanoyl-phosphatidylserine decarboxylase | 2 H+ + Diisoheptadecanoylphosphatidylserine ⇌ CO2 + Diisoheptadecanoylphosphatidylethanolamine | cytosol_0 | 4.1.1.65 | kb|g.2532.peg.1196 | -
isoheptadecanoyl-CDPdiacylglycerol:sn-glycerol-3-phosphate 3-phosphatidyltransferase | Glycerol-3-phosphate + CDP-1,2-diisoheptadecanoylglycerol → CMP + Diisoheptadecanoylphosphatidylglycerophosphate | cytosol_0 | 2.7.8.5 | unknown gene | -
isoheptadecanoyl-Phosphatidylglycerophosphate phosphohydrolase | H2O + Diisoheptadecanoylphosphatidylglycerophosphate → Phosphate + H+ + Diisoheptadecanoylphosphatidylglycerol | cytosol_0 | 3.1.3.27 | unknown gene | -
isoheptadecanoyl-cardiolipin synthase | 2 Diisoheptadecanoylphosphatidylglycerol → Glycerol + Isoheptadecanoylcardiolipin (B. subtilis) | cytosol_0 | - | unknown gene | -
isoheptadecanoyl-glycerol-3-phosphate O-acyltransferase | Glycerol-3-phosphate + fa11coa → CoA + 1-isoheptadecanoyl-sn-glycerol 3-phosphate | cytosol_0 | 2.3.1.15 | (kb|g.2532.peg.850) and (kb|g.2532.peg.722) | -
4-methyl-3-oxo-hexanoyl-ACP:NADP+ oxidoreductase | NADPH + H+ + 4-methyl-3-oxo-hexanoyl-ACP ⇌ NADP + 4-methyl-3-hydroxy-hexanoyl-ACP | cytosol_0 | 1.1.1.0 | (kb|g.2532.peg.1633) or (kb|g.2532.peg.636) or (kb|g.2532.peg.352) | -
4-methyl-3-hydroxy-hexanoyl-ACP hydro-lyase | 4-methyl-3-hydroxy-hexanoyl-ACP ⇌ H2O + 4-methyl-trans-hex-2-enoyl-ACP | cytosol_0 | 4.2.1.0 | kb|g.2532.peg.1814 | -
4-methyl-trans-hex-2-enoyl-ACP:NAD+ oxidoreductase (A-specific) | NADH + H+ + 4-methyl-trans-hex-2-enoyl-ACP → NAD + 4-methyl-hexanoyl-ACP | cytosol_0 | 1.3.1.0 | unknown gene | -
4-methyl-hexanoyl-ACP:malonyl-[acyl-carrier-protein] C-acyltransferase (decarboxylating) | H+ + Malonyl-acyl-carrierprotein- + 4-methyl-hexanoyl-ACP → CO2 + ACP + 6-methyl-3-oxo-octanoyl-ACP | cytosol_0 | 2.3.1.0 | (kb|g.2532.peg.631) and (kb|g.2532.peg.218) | -
6-methyl-3-oxo-octanoyl-ACP:NADP+ oxidoreductase | NADPH + H+ + 6-methyl-3-oxo-octanoyl-ACP ⇌ NADP + 6-methyl-3-hydroxy-octanoyl-ACP | cytosol_0 | 1.1.1.0 | (kb|g.2532.peg.1633) or (kb|g.2532.peg.636) or (kb|g.2532.peg.352) | -
6-methyl-3-hydroxy-octanoyl-ACP hydro-lyase | 6-methyl-3-hydroxy-octanoyl-ACP ⇌ H2O + 6-methyl-trans-oct-2-enoyl-ACP | cytosol_0 | 4.2.1.0 | kb|g.2532.peg.1814 | -
6-methyl-trans-oct-2-enoyl-ACP:NAD+ oxidoreductase (A-specific) | NADH + H+ + 6-methyl-trans-oct-2-enoyl-ACP → NAD + 6-methyl-octanoyl-ACP | cytosol_0 | 1.3.1.0 | unknown gene | -
6-methyl-octanoyl-ACP:malonyl-[acyl-carrier-protein] C-acyltransferase (decarboxylating) | H+ + Malonyl-acyl-carrierprotein- + 6-methyl-octanoyl-ACP → CO2 + ACP + 8-methyl-3-oxo-decanoyl-ACP | cytosol_0 | 2.3.1.0 | (kb|g.2532.peg.631) and (kb|g.2532.peg.218) | -
8-methyl-3-oxo-decanoyl-ACP:NADP+ oxidoreductase | NADPH + H+ + 8-methyl-3-oxo-decanoyl-ACP ⇌ NADP + 8-methyl-3-hydroxy-decanoyl-ACP | cytosol_0 | 1.1.1.0 | (kb|g.2532.peg.1633) or (kb|g.2532.peg.636) or (kb|g.2532.peg.352) | -
8-methyl-3-hydroxy-decanoyl-ACP hydro-lyase | 8-methyl-3-hydroxy-decanoyl-ACP ⇌ H2O + 8-methyl-trans-dec-2-enoyl-ACP | cytosol_0 | 4.2.1.0 | kb|g.2532.peg.1814 | -
8-methyl-trans-dec-2-enoyl-ACP:NAD+ oxidoreductase (A-specific) | NADH + H+ + 8-methyl-trans-dec-2-enoyl-ACP → NAD + 8-methyl-decanoyl-ACP | cytosol_0 | 1.3.1.0 | unknown gene | -
8-methyl-decanoyl-ACP:malonyl-[acyl-carrier-protein] C-acyltransferase (decarboxylating) | H+ + Malonyl-acyl-carrierprotein- + 8-methyl-decanoyl-ACP → CO2 + ACP + 10-methyl-3-oxo-dodecanoyl-ACP | cytosol_0 | 2.3.1.0 | (kb|g.2532.peg.631) and (kb|g.2532.peg.218) | -
10-methyl-3-oxo-dodecanoyl-ACP:NADP+ oxidoreductase | NADPH + H+ + 10-methyl-3-oxo-dodecanoyl-ACP ⇌ NADP + 10-methyl-3-hydroxy-dodecanoyl-ACP | cytosol_0 | 1.1.1.0 | (kb|g.2532.peg.1633) or (kb|g.2532.peg.636) or (kb|g.2532.peg.352) | -
10-methyl-3-hydroxy-dodecanoyl-ACP hydro-lyase | 10-methyl-3-hydroxy-dodecanoyl-ACP ⇌ H2O + 10-methyl-trans-dodec-2-enoyl-ACP | cytosol_0 | 4.2.1.0 | kb|g.2532.peg.1814 | -
10-methyl-trans-dodec-2-enoyl-ACP:NAD+ oxidoreductase (A-specific) | NADH + H+ + 10-methyl-trans-dodec-2-enoyl-ACP → NAD + 10-methyl-dodecanoyl-ACP | cytosol_0 | 1.3.1.0 | unknown gene | -
10-methyl-dodecanoyl-ACP:malonyl-[acyl-carrier-protein] C-acyltransferase (decarboxylating) | H+ + Malonyl-acyl-carrierprotein- + 10-methyl-dodecanoyl-ACP → CO2 + ACP + 12-methyl-3-oxo-tetra-decanoyl-ACP | cytosol_0 | 2.3.1.0 | (kb|g.2532.peg.631) and (kb|g.2532.peg.218) | -
12-methyl-3-oxo-tetra-decanoyl-ACP:NADP+ oxidoreductase | NADPH + H+ + 12-methyl-3-oxo-tetra-decanoyl-ACP ⇌ NADP + 12-methyl-3-hydroxy-tetra-decanoyl-ACP | cytosol_0 | 1.1.1.0 | (kb|g.2532.peg.1633) or (kb|g.2532.peg.636) or (kb|g.2532.peg.352) | -
12-methyl-3-hydroxy-tetra-decanoyl-ACP hydro-lyase | 12-methyl-3-hydroxy-tetra-decanoyl-ACP ⇌ H2O + 12-methyl-trans-tetra-dec-2-enoyl-ACP | cytosol_0 | 4.2.1.0 | kb|g.2532.peg.1814 | -
12-methyl-trans-tetra-dec-2-enoyl-ACP:NAD+ oxidoreductase (A-specific) | NADH + H+ + 12-methyl-trans-tetra-dec-2-enoyl-ACP → NAD + 12-methyl-tetra-decanoyl-ACP | cytosol_0 | 1.3.1.0 | unknown gene | -
12-methyl-tetra-decanoyl-ACP:malonyl-[acyl-carrier-protein] C-acyltransferase (decarboxylating) | H+ + Malonyl-acyl-carrierprotein- + 12-methyl-tetra-decanoyl-ACP → CO2 + ACP + 14-methyl-3-oxo-hexa-decanoyl-ACP | cytosol_0 | 2.3.1.0 | (kb|g.2532.peg.631) and (kb|g.2532.peg.218) | -
14-methyl-3-oxo-hexa-decanoyl-ACP:NADP+ oxidoreductase | NADPH + H+ + 14-methyl-3-oxo-hexa-decanoyl-ACP ⇌ NADP + 14-methyl-3-hydroxy-hexa-decanoyl-ACP | cytosol_0 | 1.1.1.0 | (kb|g.2532.peg.1633) or (kb|g.2532.peg.636) or (kb|g.2532.peg.352) | -
14-methyl-3-hydroxy-hexa-decanoyl-ACP hydro-lyase | 14-methyl-3-hydroxy-hexa-decanoyl-ACP ⇌ H2O + 14-methyl-trans-hexa-dec-2-enoyl-ACP | cytosol_0 | 4.2.1.0 | kb|g.2532.peg.1814 | -
14-methyl-trans-hexa-dec-2-enoyl-ACP:NAD+ oxidoreductase (A-specific) | NADH + H+ + 14-methyl-trans-hexa-dec-2-enoyl-ACP → NAD + 14-methyl-hexa-decanoyl-ACP | cytosol_0 | 1.3.1.0 | unknown gene | -
5-methyl-3-oxo-hexanoyl-ACP:NADP+ oxidoreductase | NADPH + H+ + 5-methyl-3-oxo-hexanoyl-ACP ⇌ NADP + 5-methyl-3-hydroxy-hexanoyl-ACP | cytosol_0 | 1.1.1.0 | (kb|g.2532.peg.1633) or (kb|g.2532.peg.636) or (kb|g.2532.peg.352) | -
5-methyl-3-hydroxy-hexanoyl-ACP hydro-lyase | 5-methyl-3-hydroxy-hexanoyl-ACP ⇌ H2O + 5-methyl-trans-hex-2-enoyl-ACP | cytosol_0 | 4.2.1.0 | kb|g.2532.peg.1814 | -
5-methyl-trans-hex-2-enoyl-ACP:NAD+ oxidoreductase (A-specific) | NADH + H+ + 5-methyl-trans-hex-2-enoyl-ACP → NAD + 5-methyl-hexanoyl-ACP | cytosol_0 | 1.3.1.0 | unknown gene | -
5-methyl-hexanoyl-ACP:malonyl-[acyl-carrier-protein] C-acyltransferase (decarboxylating) | H+ + Malonyl-acyl-carrierprotein- + 5-methyl-hexanoyl-ACP → CO2 + ACP + 7-methyl-3-oxo-octanoyl-ACP | cytosol_0 | 2.3.1.0 | (kb|g.2532.peg.631) and (kb|g.2532.peg.218) | -
7-methyl-3-oxo-octanoyl-ACP:NADP+ oxidoreductase | NADPH + H+ + 7-methyl-3-oxo-octanoyl-ACP ⇌ NADP + 7-methyl-3-hydroxy-octanoyl-ACP | cytosol_0 | 1.1.1.0 | (kb|g.2532.peg.1633) or (kb|g.2532.peg.636) or (kb|g.2532.peg.352) | -
7-methyl-3-hydroxy-octanoyl-ACP hydro-lyase | 7-methyl-3-hydroxy-octanoyl-ACP ⇌ H2O + 7-methyl-trans-oct-2-enoyl-ACP | cytosol_0 | 4.2.1.0 | kb|g.2532.peg.1814 | -
7-methyl-trans-oct-2-enoyl-ACP:NAD+ oxidoreductase (A-specific) | NADH + H+ + 7-methyl-trans-oct-2-enoyl-ACP → NAD + 7-methyl-octanoyl-ACP | cytosol_0 | 1.3.1.0 | unknown gene | -
7-methyl-octanoyl-ACP:malonyl-[acyl-carrier-protein] C-acyltransferase (decarboxylating) | H+ + Malonyl-acyl-carrierprotein- + 7-methyl-octanoyl-ACP → CO2 + ACP + 9-methyl-3-oxo-decanoyl-ACP | cytosol_0 | 2.3.1.0 | (kb|g.2532.peg.631) and (kb|g.2532.peg.218) | -
9-methyl-3-oxo-decanoyl-ACP:NADP+ oxidoreductase | NADPH + H+ + 9-methyl-3-oxo-decanoyl-ACP ⇌ NADP + 9-methyl-3-hydroxy-decanoyl-ACP | cytosol_0 | 1.1.1.0 | (kb|g.2532.peg.1633) or (kb|g.2532.peg.636) or (kb|g.2532.peg.352) | -
9-methyl-3-hydroxy-decanoyl-ACP hydro-lyase | 9-methyl-3-hydroxy-decanoyl-ACP ⇌ H2O + 9-methyl-trans-dec-2-enoyl-ACP | cytosol_0 | 4.2.1.0 | kb|g.2532.peg.1814 | -
9-methyl-trans-dec-2-enoyl-ACP:NAD+ oxidoreductase (A-specific) | NADH + H+ + 9-methyl-trans-dec-2-enoyl-ACP → NAD + 9-methyl-decanoyl-ACP | cytosol_0 | 1.3.1.0 | unknown gene | -
9-methyl-decanoyl-ACP:malonyl-[acyl-carrier-protein] C-acyltransferase (decarboxylating) | H+ + Malonyl-acyl-carrierprotein- + 9-methyl-decanoyl-ACP → CO2 + ACP + 11-methyl-3-oxo-dodecanoyl-ACP | cytosol_0 | 2.3.1.0 | (kb|g.2532.peg.631) and (kb|g.2532.peg.218) | -
11-methyl-3-oxo-dodecanoyl-ACP:NADP+ oxidoreductase | NADPH + H+ + 11-methyl-3-oxo-dodecanoyl-ACP ⇌ NADP + 11-methyl-3-hydroxy-dodecanoyl-ACP | cytosol_0 | 1.1.1.0 | (kb|g.2532.peg.1633) or (kb|g.2532.peg.636) or (kb|g.2532.peg.352) | -
11-methyl-3-hydroxy-dodecanoyl-ACP hydro-lyase | 11-methyl-3-hydroxy-dodecanoyl-ACP ⇌ H2O + 11-methyl-trans-dodec-2-enoyl-ACP | cytosol_0 | 4.2.1.0 | kb|g.2532.peg.1814 | -
11-methyl-trans-dodec-2-enoyl-ACP:NAD+ oxidoreductase (A-specific) | NADH + H+ + 11-methyl-trans-dodec-2-enoyl-ACP → NAD + 11-methyl-dodecanoyl-ACP | cytosol_0 | 1.3.1.0 | unknown gene | -